AGORA2 Escherichia coli EC302 04: Terpenoid backbone biosynthesis
Organism: Escherichia coli EC302 04
20 reactions and 16 genes.

reaction | equation | compartment | EC | gene rule | PMID
DXPS: 1-deoxy-D-xylulose 5-phosphate synthase | Glyceraldehyde 3-phosphate + H+ + Pyruvate → CO2 + 1-deoxy-D-xylulose 5-phosphate | cytosol | 4.1.3.37 | 1230480.3.3813.peg | -
DXPRIr: 1-deoxy-D-xylulose reductoisomerase, reversible | 1-deoxy-D-xylulose 5-phosphate + H+ + NADPH ⇌ 2-C-methyl-D-erythritol 4-phosphate + NADP+ | cytosol | 1.1.1.267 | C381_RS03320 or WP_000811923.1 | -
MEPCT: 2-C-methyl-D-erythritol 4-phosphate cytidylyltransferase | 2-C-methyl-D-erythritol 4-phosphate + CTP + H+ → 4-(cytidine 5-diphospho)-2-C-methyl-D-erythritol + Diphosphate | cytosol | 2.7.7.60 | C381_RS13665 or WP_000246138.1 | -
CDPMEK: 4-(cytidine 5-diphospho)-2-C-methyl-D-erythritol kinase | 4-(cytidine 5-diphospho)-2-C-methyl-D-erythritol + ATP → 2-phospho-4-(cytidine 5-diphospho)-2-C-methyl-D-erythritol + ADP + H+ | cytosol | 2.7.1.148 | C381_RS06815 | -
MECDPS: 2-C-methyl-D-erythritol 2,4-cyclodiphosphate synthase | 2-phospho-4-(cytidine 5-diphospho)-2-C-methyl-D-erythritol → 2-C-methyl-D-erythritol 2,4-cyclodiphosphate + CMP | cytosol | 4.6.1.12 | C381_RS13660 or WP_001219242.1 | -
MECDPDH2: 2C-methyl-D-erythritol 2,4 cyclodiphosphate dehydratase | 2-C-methyl-D-erythritol 2,4-cyclodiphosphate + NADH → 1-hydroxy-2-methyl-2-(E)-butenyl 4-diphosphate + H2O + NAD+ | cytosol | 1.17.7.1 | C381_RS17970 | -
DMPPS: 1-hydroxy-2-methyl-2-(E)-butenyl 4-diphosphate reductase (dmpp) | 1-hydroxy-2-methyl-2-(E)-butenyl 4-diphosphate + H+ + NADH → Dimethylallyl diphosphate + H2O + NAD+ | cytosol | 1.17.1.2 | C381_RS04060 or WP_001166395.1 | -
DMADPMAT: Dimethylallyl-diphosphate:aspulvinone-E dimethylallyltransferase | Aspulvinone E + 2 Dimethylallyl diphosphate ⇌ Aspulvinone H + 2 Diphosphate | cytosol | - | C381_RS01255 | -
DMPPS2r: 4-hydroxy-3-methylbut-2-enyl diphosphate reductase (NADP), reversible | 1-hydroxy-2-methyl-2-(E)-butenyl 4-diphosphate + H+ + NADPH ⇌ Dimethylallyl diphosphate + H2O + NADP+ | cytosol | 1.17.1.2 | C381_RS04060 or WP_001166395.1 | -
LCNGDMAT: dimethylallyl-diphosphate:leachianone-G 2-dimethylallyltransferase | Dimethylallyl diphosphate + Leachianone G ⇌ Diphosphate + Sophoraflavanone G | cytosol | - | C381_RS00615 | -
NGNDMAT: dimethylallyl-diphosphate:naringenin 8-dimethylallyltransferase | Dimethylallyl diphosphate + Naringenin ⇌ Flavaprenin + Diphosphate | cytosol | - | C381_RS10315 | -
IPDPS: 1-hydroxy-2-methyl-2-(E)-butenyl 4-diphosphate reductase (ipdp) | 1-hydroxy-2-methyl-2-(E)-butenyl 4-diphosphate + H+ + NADH → H2O + Isopentenyl diphosphate + NAD+ | cytosol | 1.17.1.2 | WP_001166395.1 or C381_RS04060 | -
GGTT: geranylgeranyltranstransferase | 2-trans,6-trans,10-trans-geranylgeranyl diphosphate(3-) + Isopentenyl diphosphate → all-trans-Pentaprenyl diphosphate + Diphosphate | cytosol | 2.5.1.81 | C381_RS12940 | -
PPTT: trans-pentaprenyltranstransferase | Isopentenyl diphosphate + all-trans-Pentaprenyl diphosphate → all-trans-Hexaprenyl diphosphate + Diphosphate | cytosol | 2.5.1.90 | C381_RS12940 | -
HEXTT: trans-hexaprenyltranstransferase | all-trans-Hexaprenyl diphosphate + Isopentenyl diphosphate → all-trans-Heptaprenyl diphosphate + Diphosphate | cytosol | 2.5.1.30 | C381_RS12940 | -
HETT: all-trans-Heptaprenyltransferase | all-trans-Heptaprenyl diphosphate + Isopentenyl diphosphate → all-trans-Octaprenyl diphosphate + Diphosphate | cytosol | 2.5.1.90 | C381_RS12940 | -
PREN: prenyl transferase | Farnesyl diphosphate + 4 Isopentenyl diphosphate → all-trans-Heptaprenyl diphosphate + 4 Diphosphate | cytosol | 2.5.1.30 | - | -
IPDPS2: isopentenyl-diphosphateNAD(P)+ oxidoreductase | 1-hydroxy-2-methyl-2-(E)-butenyl 4-diphosphate + H+ + NADPH → H2O + Isopentenyl diphosphate + NADP+ | cytosol | 1.17.1.2 | WP_001166395.1 or C381_RS04060 | -
PCYSOR: S-prenyl-L-cysteine:oxygen oxidoreductase | H2O + O2 + Prenyl-L-cysteine → L-cysteine + Hydrogen peroxide + Prenal | cytosol | - | WP_001305659.1 | -
SDPNPT: solanesyl-diphosphate:4-hydroxybenzoate nonaprenyltransferase | 4-hydroxybenzoate + all-trans-Nonaprenyl diphosphate; solanesyl diphosphate ⇌ Nonaprenyl-4-hydroxybenzoate + Diphosphate | cytosol | - | C381_RS01255 | -

Genes: C381_RS06815, C381_RS01255, C381_RS04060, WP_001166395.1, C381_RS03320, WP_000811923.1, 1230480.3.3813.peg, C381_RS12940, C381_RS00615, C381_RS17970, C381_RS13660, WP_001219242.1, C381_RS13665, WP_000246138.1, C381_RS10315, WP_001305659.1